KBase model GCF_001543265.1: Reactions with no subsystem (part 1 of 2)
Organism: Pseudomonas fragi
204 reactions and 221 genes.

- ATP + CoA + fa6 => PPi + AMP + fa6coa in the cytosol. FACOAL160(ISO) (EC 6.2.1.3), encoded by AV641_RS17400 and AV641_RS13890 and AV641_RS17395 and AV641_RS10690 and AV641_RS10585.
- fa6coa + 1-isohexadecanoyl-sn-glycerol 3-phosphate => CoA + H+ + 1,2-diisohexadecanoyl-sn-glycerol 3-phosphate in the cytosol. isohexadecanoyl-1-acylglycerol-3-phosphate O-acyltransferase (EC 2.3.1.51), encoded by AV641_RS17765 and AV641_RS00035 and AV641_RS06785.
- CTP + 1,2-diisohexadecanoyl-sn-glycerol 3-phosphate <=> PPi + H+ + CDP-1,2-diisohexadecanoylglycerol in the cytosol. isohexadecanoyl-phosphatidate cytidylyltransferase (EC 2.7.7.41), encoded by AV641_RS17915.
- L-Serine + CDP-1,2-diisohexadecanoylglycerol => CMP + 2 H+ + Diisohexadecanoylphosphatidylserine in the cytosol. isohexadecanoyl-CDPdiacylglycerol-serine O-phosphatidyltransferase (EC 2.7.8.8), encoded by AV641_RS11605 and AV641_RS19365.
- 2 H+ + Diisohexadecanoylphosphatidylserine <=> CO2 + Diisohexadecanoylphosphatidylethanolamine in the cytosol. isohexadecanoyl-phosphatidylserine decarboxylase (EC 4.1.1.65), encoded by AV641_RS20825.
- ATP + 1,2-Diisohexadecanoyl-sn-glycerol <=> ADP + 1,2-diisohexadecanoyl-sn-glycerol 3-phosphate in the cytosol. isohexadecanoyl-Diacylglycerol kinase (EC 2.7.1.107), encoded by AV641_RS05460.
- Glycerol-3-phosphate + fa6coa => CoA + 1-isohexadecanoyl-sn-glycerol 3-phosphate in the cytosol. isohexadecanoyl-glycerol-3-phosphate O-acyltransferase (EC 2.3.1.15), encoded by AV641_RS18015 or (AV641_RS02190 and AV641_RS06590).
- CoA + 2 H+ + 14-methyl-pentadecanoyl-ACP <=> fa6coa + ACP in the cytosol. 14-methyl-pentadecanoyl-ACP:[acyl-carrier-protein] transferase (EC 2.3.1.0), encoded by AV641_RS06595.
- CoA + Myristoyl-ACP <=> Myristoyl-CoA + ACP in the cytosol. [Acyl-carrier-protein] acetyltransferase, encoded by AV641_RS06595.
- Glycerol-3-phosphate + Myristoyl-CoA => CoA + 1-tetradecanoyl-sn-glycerol 3-phosphate in the cytosol. myristoyl-glycerol-3-phosphate O-acyltransferase (EC 2.3.1.15), encoded by AV641_RS18015 or (AV641_RS02190 and AV641_RS06590).
- H+ + Myristoyl-CoA + 1-tetradecanoyl-sn-glycerol 3-phosphate => CoA + 1,2-ditetradecanoyl-sn-glycerol 3-phosphate in the cytosol. myristoyl-1-acylglycerol-3-phosphate O-acyltransferase (EC 2.3.1.51), encoded by AV641_RS17765 and AV641_RS00035 and AV641_RS06785.
- CoA + H+ + Octodecanoyl-ACP <=> strcoa + ACP in the cytosol. stearyl-ACP:[acyl-carrier-protein] transferase (EC 2.3.1.3), encoded by AV641_RS06595.
- H+ + strcoa + 1-octadecanoyl-sn-glycerol 3-phosphate => CoA + 1,2-dioctadecanoyl-sn-glycerol 3-phosphate in the cytosol. stearoyl-1-acylglycerol-3-phosphate O-acyltransferase (EC 2.3.1.51), encoded by AV641_RS17765 and AV641_RS00035 and AV641_RS06785.
- CoA + 2 H+ + 13-methyl-tetra-decanoyl-ACP <=> fa3coa + ACP in the cytosol. 13-methyl-tetra-decanoyl-ACP:[acyl-carrier-protein] transferase (EC 2.3.1.0), encoded by AV641_RS06595.
- Glycerol-3-phosphate + fa3coa => CoA + 1-isopentadecanoyl-sn-glycerol 3-phosphate in the cytosol. isopentadecanoyl-glycerol-3-phosphate O-acyltransferase (EC 2.3.1.15), encoded by AV641_RS18015 or (AV641_RS02190 and AV641_RS06590).
- fa3coa + 1-isopentadecanoyl-sn-glycerol 3-phosphate => CoA + H+ + 1,2-diisopentadecanoyl-sn-glycerol 3-phosphate in the cytosol. isopentadecanoyl-1-acylglycerol-3-phosphate O-acyltransferase (EC 2.3.1.51), encoded by AV641_RS17765 and AV641_RS00035 and AV641_RS06785.
- ATP + 1,2-Diisopentadecanoyl-sn-glycerol <=> ADP + 1,2-diisopentadecanoyl-sn-glycerol 3-phosphate in the cytosol. isopentadecanoyl-Diacylglycerol kinase (EC 2.7.1.107), encoded by AV641_RS05460.
- CTP + 1,2-diisopentadecanoyl-sn-glycerol 3-phosphate <=> PPi + H+ + CDP-1,2-diisopentadecanoylglycerol in the cytosol. isopentadecanoyl-phosphatidate cytidylyltransferase (EC 2.7.7.41), encoded by AV641_RS17915.
- L-Serine + CDP-1,2-diisopentadecanoylglycerol => CMP + 2 H+ + Diisopentadecanoylphosphatidylserine in the cytosol. isopentadecanoyl-CDPdiacylglycerol-serine O-phosphatidyltransferase (EC 2.7.8.8), encoded by AV641_RS11605 and AV641_RS19365.
- 2 H+ + Diisopentadecanoylphosphatidylserine <=> CO2 + Diisopentadecanoylphosphatidylethanolamine in the cytosol. isopentadecanoyl-phosphatidylserine decarboxylase (EC 4.1.1.65), encoded by AV641_RS20825.
- 2-Methylbutyryl-CoA + ACP <=> CoA + H+ + 2-methylbutyryl-ACP in the cytosol. 2-methylbutanoyl-CoA:[acyl-carrier-protein] transferase (EC 2.3.1.0), encoded by AV641_RS06595.
- Malonyl-acyl-carrierprotein- + 2-methylbutyryl-ACP => CO2 + ACP + 4-methyl-3-oxo-hexanoyl-ACP in the cytosol. 4-methyl-3-oxo-hexanoyl-ACP:malonyl-[acyl-carrier-protein] C-acyltransferase (decarboxylating) (EC 2.3.1.0), encoded by AV641_RS15760 and AV641_RS06610 and AV641_RS15435 and AV641_RS14465.
- Isobutyryl-CoA + ACP <=> CoA + H+ + isobutyryl-ACP in the cytosol. 2-methylpropionyl-CoA:[acyl-carrier-protein] transferase (EC 2.3.1.0), encoded by AV641_RS06595.
- Malonyl-acyl-carrierprotein- + isobutyryl-ACP => CO2 + ACP + 4-methyl-3-oxo-pentanoyl-ACP in the cytosol. 2-methylpropionyl-ACP:malonyl-[acyl-carrier-protein] C-acyltransferase (decarboxylating) (EC 2.3.1.0), encoded by AV641_RS15760 and AV641_RS06610 and AV641_RS15435 and AV641_RS14465.
- CoA + 2 H+ + 14-methyl-hexa-decanoyl-ACP <=> fa12coa + ACP in the cytosol. 14-methyl-hexa-decanoyl-ACP:[acyl-carrier-protein] transferase (EC 2.3.1.0), encoded by AV641_RS06595.
- fa12coa + 1-anteisoheptadecanoyl-sn-glycerol 3-phosphate => CoA + H+ + 1,2-dianteisoheptadecanoyl-sn-glycerol 3-phosphate in the cytosol. anteisoheptadecanoyl-1-acylglycerol-3-phosphate O-acyltransferase (EC 2.3.1.51), encoded by AV641_RS17765 and AV641_RS00035 and AV641_RS06785.
- ATP + 1,2-Dianteisoheptadecanoyl-sn-glycerol <=> ADP + 1,2-dianteisoheptadecanoyl-sn-glycerol 3-phosphate in the cytosol. anteisoheptadecanoyl-Diacylglycerol kinase (EC 2.7.1.107), encoded by AV641_RS05460.
- CTP + 1,2-dianteisoheptadecanoyl-sn-glycerol 3-phosphate <=> PPi + H+ + CDP-1,2-dianteisoheptadecanoylglycerol in the cytosol. anteisoheptadecanoyl-phosphatidate cytidylyltransferase (EC 2.7.7.41), encoded by AV641_RS17915.
- L-Serine + CDP-1,2-dianteisoheptadecanoylglycerol => CMP + 2 H+ + Dianteisoheptadecanoylphosphatidylserine in the cytosol. anteisoheptadecanoyl-CDPdiacylglycerol-serine O-phosphatidyltransferase (EC 2.7.8.8), encoded by AV641_RS11605 and AV641_RS19365.
- 2 H+ + Dianteisoheptadecanoylphosphatidylserine <=> CO2 + Dianteisoheptadecanoylphosphatidylethanolamine in the cytosol. anteisoheptadecanoyl-phosphatidylserine decarboxylase (EC 4.1.1.65), encoded by AV641_RS20825.
- 35.5403 H2O + 40.1102 ATP + 0.00309647 NAD + 0.00309647 NADP + 0.00309647 CoA + 0.00309647 FAD + 0.00309647 Pyridoxal phosphate + 0.00309647 S-Adenosyl-L-methionine + 0.219088 L-Glutamate + 0.00309647 Heme + 0.00309647 Mn2+ + 0.50987 Glycine + 0.00309647 Zn2+ + 0.427934 L-Alanine + 0.135407 GTP + 0.285438 L-Lysine + 0.200831 L-Aspartate + 0.00309647 GSH + 0.00309647 Sulfate + 0.246697 L-Arginine + 0.0841036 CTP + 0.219088 L-Glutamine + 0.179456 L-Serine + 0.00309647 TPP + 0.00309647 Cu2+ + 0.127801 L-Methionine + 0.0908319 UTP + 0.00309647 Ca2+ + 0.0472019 L-Tryptophan + 0.154519 L-Phenylalanine + 0.120677 L-Tyrosine + 0.0761465 L-Cysteine + 0.00309647 Tetrahydrofolate + 0.00309647 Cl- + 0.375389 L-Leucine + 0.0132639 dATP + 0.00309647 Putrescine + 0.0792636 L-Histidine + 0.184355 L-Proline + 0.200831 L-Asparagine + 0.00309647 Co2+ + 0.352233 L-Valine + 0.211073 L-Threonine + 0.00309647 Calomide + 0.00309647 10-Formyltetrahydrofolate + 0.00309647 K+ + 0.00309647 Riboflavin + 0.0187746 dGTP + 0.00309647 Mg + 0.00309647 Spermidine + 0.241799 L-Isoleucine + 0.00309647 5-Methyltetrahydrofolate + 0.0187746 dCTP + 0.0132639 TTP + 0.00309647 Siroheme + 0.0250106 Bactoprenyl diphosphate + 0.00309647 Fe2+ + 0.00309647 fe3 + 0.00309647 ACP + 0.00309647 2-Demethylmenaquinone 8 + 0.0250106 core oligosaccharide lipid A + 0.00309647 Menaquinone 8 + 0.010648 phosphatidylethanolamine dioctadecanoyl + 0.010648 Phosphatidylglycerol dioctadecanoyl + 0.00309647 Ubiquinone-8 + 0.0250106 Peptidoglycan polymer (n subunits) + 0.010648 Diisoheptadecanoylphosphatidylethanolamine + 0.010648 Dianteisoheptadecanoylphosphatidylethanolamine + 0.010648 Diisoheptadecanoylphosphatidylglycerol + 0.010648 Dianteisoheptadecanoylphosphatidylglycerol + 0.010648 Stearoylcardiolipin (B. subtilis) + 0.010648 Isoheptadecanoylcardiolipin (B. subtilis) + 0.010648 Anteisoheptadecanoylcardiolipin (B. subtilis) + Protein biosynthesis + DNA replication + RNA transcription => 40 ADP + 39.9969 Phosphate + 0.484595 PPi + 40 H+ + 0.00309647 Dimethylbenzimidazole + 0.00309647 Cobinamide + Biomass + 0.00309647 apo-ACP + 0.0250106 Peptidoglycan polymer (n-1 subunits) in the cytosol. GramNegativeBiomass auto biomass, no gene assigned.
- Undecaprenyl-diphospho-N-acetylmuramoyl--N-acetylglucosamine-L-ala-D-glu-meso-2-6-diaminopimeloyl-D-ala-D-ala + Peptidoglycan polymer (n-1 subunits) <=> Bactoprenyl diphosphate + Peptidoglycan polymer (n subunits) in the cytosol. Peptidoglycan subunit synthesis, encoded by AV641_RS21270 and AV641_RS19395.
- Glycerol-3-phosphate + CDP-1,2-dianteisoheptadecanoylglycerol => CMP + Dianteisoheptadecanoylphosphatidylglycerophosphate in the cytosol. anteisoheptadecanoyl-CDPdiacylglycerol:sn-glycerol-3-phosphate 3-phosphatidyltransferase (EC 2.7.8.5), no gene assigned.
- H2O + Dianteisoheptadecanoylphosphatidylglycerophosphate => Phosphate + H+ + Dianteisoheptadecanoylphosphatidylglycerol in the cytosol. anteisoheptadecanoyl-Phosphatidylglycerophosphate phosphohydrolase (EC 3.1.3.27), no gene assigned.
- 2 Dianteisoheptadecanoylphosphatidylglycerol <=> Glycerol + Anteisoheptadecanoylcardiolipin (B. subtilis) in the cytosol. anteisoheptadecanoyl-cardiolipin synthase, encoded by AV641_RS00440 and AV641_RS17750 and AV641_RS22635.
- 2 Phosphatidylglycerol dioctadecanoyl <=> Glycerol + Stearoylcardiolipin (B. subtilis) in the cytosol. stearoyl-cardiolipin synthase, encoded by AV641_RS00440 and AV641_RS17750 and AV641_RS22635.
- 2 Diisoheptadecanoylphosphatidylglycerol <=> Glycerol + Isoheptadecanoylcardiolipin (B. subtilis) in the cytosol. isoheptadecanoyl-cardiolipin synthase, encoded by AV641_RS00440 and AV641_RS17750 and AV641_RS22635.
- 2 Phosphatidylglycerol ditetradecanoyl <=> Glycerol + Myristoylcardiolipin (B. subtilis) in the cytosol. myristoyl-cardiolipin synthase, encoded by AV641_RS00440 and AV641_RS17750 and AV641_RS22635.
- 2 Diisohexadecanoylphosphatidylglycerol <=> Glycerol + Isohexadecanoylcardiolipin (B. subtilis) in the cytosol. isohexadecanoyl-cardiolipin synthase, encoded by AV641_RS00440 and AV641_RS17750 and AV641_RS22635.
- 2 Diisopentadecanoylphosphatidylglycerol <=> Glycerol + Isopentadecanoylcardiolipin (B. subtilis) in the cytosol. isopentadecanoyl-cardiolipin synthase, encoded by AV641_RS00440 and AV641_RS17750 and AV641_RS22635.
- 2 Phosphatidylglycerol dihexadecanoyl <=> Glycerol + Palmitoylcardiolipin (B. subtilis) in the cytosol. palmitoyl-cardiolipin synthase, encoded by AV641_RS00440 and AV641_RS17750 and AV641_RS22635.
- 2 Diisotetradecanoylphosphatidylglycerol <=> Glycerol + Isotetradecanoylcardiolipin (B. subtilis) in the cytosol. isotetradecanoyl-cardiolipin synthase, encoded by AV641_RS00440 and AV641_RS17750 and AV641_RS22635.
- 2 Dianteisopentadecanoylphosphatidylglycerol <=> Glycerol + Anteisopentadecanoylcardiolipin (B. subtilis) in the cytosol. anteisopentadecanoyl-cardiolipin synthase, encoded by AV641_RS00440 and AV641_RS17750 and AV641_RS22635.
- Glycerol-3-phosphate + fa12coa => CoA + 1-anteisoheptadecanoyl-sn-glycerol 3-phosphate in the cytosol. anteisoheptadecanoyl-glycerol-3-phosphate O-acyltransferase (EC 2.3.1.15), encoded by AV641_RS18015 or (AV641_RS02190 and AV641_RS06590).
- CoA + 2 H+ + 12-methyl-tetra-decanoyl-ACP <=> fa4coa + ACP in the cytosol. 12-methyl-tetra-decanoyl-ACP:[acyl-carrier-protein] transferase (EC 2.3.1.0), encoded by AV641_RS06595.
- Glycerol-3-phosphate + fa4coa => CoA + 1-anteisopentadecanoyl-sn-glycerol 3-phosphate in the cytosol. anteisopentadecanoyl-glycerol-3-phosphate O-acyltransferase (EC 2.3.1.15), encoded by AV641_RS18015 or (AV641_RS02190 and AV641_RS06590).
- fa4coa + 1-anteisopentadecanoyl-sn-glycerol 3-phosphate => CoA + H+ + 1,2-dianteisopentadecanoyl-sn-glycerol 3-phosphate in the cytosol. anteisopentadecanoyl-1-acylglycerol-3-phosphate O-acyltransferase (EC 2.3.1.51), encoded by AV641_RS17765 and AV641_RS00035 and AV641_RS06785.
- CTP + 1,2-dianteisopentadecanoyl-sn-glycerol 3-phosphate <=> PPi + H+ + CDP-1,2-dianteisopentadecanoylglycerol in the cytosol. anteisopentadecanoyl-phosphatidate cytidylyltransferase (EC 2.7.7.41), encoded by AV641_RS17915.
- L-Serine + CDP-1,2-dianteisopentadecanoylglycerol => CMP + 2 H+ + Dianteisopentadecanoylphosphatidylserine in the cytosol. anteisopentadecanoyl-CDPdiacylglycerol-serine O-phosphatidyltransferase (EC 2.7.8.8), encoded by AV641_RS11605 and AV641_RS19365.
- 2 H+ + Dianteisopentadecanoylphosphatidylserine <=> CO2 + Dianteisopentadecanoylphosphatidylethanolamine in the cytosol. anteisopentadecanoyl-phosphatidylserine decarboxylase (EC 4.1.1.65), encoded by AV641_RS20825.
- ATP + 1,2-Dianteisopentadecanoyl-sn-glycerol <=> ADP + 1,2-dianteisopentadecanoyl-sn-glycerol 3-phosphate in the cytosol. anteisopentadecanoyl-Diacylglycerol kinase (EC 2.7.1.107), encoded by AV641_RS05460.
- CoA + 2 H+ + 12-methyl-tridecanoyl-ACP <=> fa1coa + ACP in the cytosol. 12-methyl-tridecanoyl-ACP:[acyl-carrier-protein] transferase (EC 2.3.1.0), encoded by AV641_RS06595.
- fa1coa + 1-isotetradecanoyl-sn-glycerol 3-phosphate => CoA + H+ + 1,2-diisotetradecanoyl-sn-glycerol 3-phosphate in the cytosol. isotetradecanoyl-1-acylglycerol-3-phosphate O-acyltransferase (EC 2.3.1.51), encoded by AV641_RS17765 and AV641_RS00035 and AV641_RS06785.
- CTP + 1,2-diisotetradecanoyl-sn-glycerol 3-phosphate <=> PPi + H+ + CDP-1,2-diisotetradecanoylglycerol in the cytosol. isotetradecanoyl-phosphatidate cytidylyltransferase (EC 2.7.7.41), encoded by AV641_RS17915.
- L-Serine + CDP-1,2-diisotetradecanoylglycerol => CMP + 2 H+ + Diisotetradecanoylphosphatidylserine in the cytosol. isotetradecanoyl-CDPdiacylglycerol-serine O-phosphatidyltransferase (EC 2.7.8.8), encoded by AV641_RS11605 and AV641_RS19365.
- 2 H+ + Diisotetradecanoylphosphatidylserine <=> CO2 + Diisotetradecanoylphosphatidylethanolamine in the cytosol. isotetradecanoyl-phosphatidylserine decarboxylase (EC 4.1.1.65), encoded by AV641_RS20825.
- ATP + 1,2-Diisotetradecanoyl-sn-glycerol <=> ADP + 1,2-diisotetradecanoyl-sn-glycerol 3-phosphate in the cytosol. isotetradecanoyl-Diacylglycerol kinase (EC 2.7.1.107), encoded by AV641_RS05460.
- Glycerol-3-phosphate + fa1coa => CoA + 1-isotetradecanoyl-sn-glycerol 3-phosphate in the cytosol. isotetradecanoyl-glycerol-3-phosphate O-acyltransferase (EC 2.3.1.15), encoded by AV641_RS18015 or (AV641_RS06590 and AV641_RS02190).
- CoA + 2 H+ + 15-methyl-hexa-decanoyl-ACP <=> fa11coa + ACP in the cytosol. 15-methyl-hexa-decanoyl-ACP:[acyl-carrier-protein] transferase (EC 2.3.1.0), encoded by AV641_RS06595.
- Glycerol-3-phosphate + fa11coa => CoA + 1-isoheptadecanoyl-sn-glycerol 3-phosphate in the cytosol. isoheptadecanoyl-glycerol-3-phosphate O-acyltransferase (EC 2.3.1.15), encoded by AV641_RS18015 or (AV641_RS02190 and AV641_RS06590).
- fa11coa + 1-isoheptadecanoyl-sn-glycerol 3-phosphate => CoA + H+ + 1,2-diisoheptadecanoyl-sn-glycerol 3-phosphate in the cytosol. isoheptadecanoyl-1-acylglycerol-3-phosphate O-acyltransferase (EC 2.3.1.51), encoded by AV641_RS17765 and AV641_RS00035 and AV641_RS06785.
- ATP + 1,2-Diisoheptadecanoyl-sn-glycerol <=> ADP + 1,2-diisoheptadecanoyl-sn-glycerol 3-phosphate in the cytosol. isoheptadecanoyl-Diacylglycerol kinase (EC 2.7.1.107), encoded by AV641_RS05460.
- CTP + 1,2-diisoheptadecanoyl-sn-glycerol 3-phosphate <=> PPi + H+ + CDP-1,2-diisoheptadecanoylglycerol in the cytosol. isoheptadecanoyl-phosphatidate cytidylyltransferase (EC 2.7.7.41), encoded by AV641_RS17915.
- L-Serine + CDP-1,2-diisoheptadecanoylglycerol => CMP + 2 H+ + Diisoheptadecanoylphosphatidylserine in the cytosol. isoheptadecanoyl-CDPdiacylglycerol-serine O-phosphatidyltransferase (EC 2.7.8.8), encoded by AV641_RS11605 and AV641_RS19365.
- 2 H+ + Diisoheptadecanoylphosphatidylserine <=> CO2 + Diisoheptadecanoylphosphatidylethanolamine in the cytosol. isoheptadecanoyl-phosphatidylserine decarboxylase (EC 4.1.1.65), encoded by AV641_RS20825.
- Glycerol-3-phosphate + CDP-1,2-diisoheptadecanoylglycerol => CMP + Diisoheptadecanoylphosphatidylglycerophosphate in the cytosol. isoheptadecanoyl-CDPdiacylglycerol:sn-glycerol-3-phosphate 3-phosphatidyltransferase (EC 2.7.8.5), no gene assigned.
- H2O + Diisoheptadecanoylphosphatidylglycerophosphate => Phosphate + H+ + Diisoheptadecanoylphosphatidylglycerol in the cytosol. isoheptadecanoyl-Phosphatidylglycerophosphate phosphohydrolase (EC 3.1.3.27), no gene assigned.
- Isovaleryl-CoA + ACP <=> CoA + H+ + isovaleryl-ACP in the cytosol. 3-methylbutanoyl-CoA:[acyl-carrier-protein] transferase (EC 2.3.1.0), encoded by AV641_RS06595.
- Malonyl-acyl-carrierprotein- + isovaleryl-ACP => CO2 + ACP + 5-methyl-3-oxo-hexanoyl-ACP in the cytosol. 3-methylbutanoyl-ACP:malonyl-[acyl-carrier-protein] C-acyltransferase (decarboxylating) (EC 2.3.1.0), encoded by AV641_RS15760 and AV641_RS06610 and AV641_RS15435 and AV641_RS14465.
- NADPH + H+ + 5-methyl-3-oxo-hexanoyl-ACP <=> NADP + 5-methyl-3-hydroxy-hexanoyl-ACP in the cytosol. 5-methyl-3-oxo-hexanoyl-ACP:NADP+ oxidoreductase (EC 1.1.1.0), encoded by AV641_RS09560 and AV641_RS10540 and AV641_RS20160 and AV641_RS00140 and AV641_RS15165 and AV641_RS10670 and AV641_RS05760 and AV641_RS06600.
- 5-methyl-3-hydroxy-hexanoyl-ACP => H2O + 5-methyl-trans-hex-2-enoyl-ACP in the cytosol. 5-methyl-3-hydroxy-hexanoyl-ACP hydro-lyase (EC 4.2.1.0), no gene assigned.
- NADH + H+ + 5-methyl-trans-hex-2-enoyl-ACP => NAD + 5-methyl-hexanoyl-ACP in the cytosol. 5-methyl-trans-hex-2-enoyl-ACP:NAD+ oxidoreductase (A-specific) (EC 1.3.1.0), encoded by AV641_RS16325 and AV641_RS10675.
- Malonyl-acyl-carrierprotein- + 5-methyl-hexanoyl-ACP => CO2 + ACP + 7-methyl-3-oxo-octanoyl-ACP in the cytosol. 5-methyl-hexanoyl-ACP:malonyl-[acyl-carrier-protein] C-acyltransferase (decarboxylating) (EC 2.3.1.0), encoded by AV641_RS15760 and AV641_RS06610 and AV641_RS15435 and AV641_RS14465.
- NADPH + H+ + 7-methyl-3-oxo-octanoyl-ACP <=> NADP + 7-methyl-3-hydroxy-octanoyl-ACP in the cytosol. 7-methyl-3-oxo-octanoyl-ACP:NADP+ oxidoreductase (EC 1.1.1.0), encoded by AV641_RS09560 and AV641_RS10540 and AV641_RS20160 and AV641_RS00140 and AV641_RS15165 and AV641_RS10670 and AV641_RS05760 and AV641_RS06600.
- 7-methyl-3-hydroxy-octanoyl-ACP => H2O + 7-methyl-trans-oct-2-enoyl-ACP in the cytosol. 7-methyl-3-hydroxy-octanoyl-ACP hydro-lyase (EC 4.2.1.0), no gene assigned.
- NADH + H+ + 7-methyl-trans-oct-2-enoyl-ACP => NAD + 7-methyl-octanoyl-ACP in the cytosol. 7-methyl-trans-oct-2-enoyl-ACP:NAD+ oxidoreductase (A-specific) (EC 1.3.1.0), encoded by AV641_RS16325 and AV641_RS10675.
- Malonyl-acyl-carrierprotein- + 7-methyl-octanoyl-ACP => CO2 + ACP + 9-methyl-3-oxo-decanoyl-ACP in the cytosol. 7-methyl-octanoyl-ACP:malonyl-[acyl-carrier-protein] C-acyltransferase (decarboxylating) (EC 2.3.1.0), encoded by AV641_RS15760 and AV641_RS06610 and AV641_RS15435 and AV641_RS14465.
- NADPH + H+ + 9-methyl-3-oxo-decanoyl-ACP <=> NADP + 9-methyl-3-hydroxy-decanoyl-ACP in the cytosol. 9-methyl-3-oxo-decanoyl-ACP:NADP+ oxidoreductase (EC 1.1.1.0), encoded by AV641_RS09560 and AV641_RS10540 and AV641_RS20160 and AV641_RS00140 and AV641_RS15165 and AV641_RS10670 and AV641_RS05760 and AV641_RS06600.
- 9-methyl-3-hydroxy-decanoyl-ACP => H2O + 9-methyl-trans-dec-2-enoyl-ACP in the cytosol. 9-methyl-3-hydroxy-decanoyl-ACP hydro-lyase (EC 4.2.1.0), no gene assigned.
- NADH + H+ + 9-methyl-trans-dec-2-enoyl-ACP => NAD + 9-methyl-decanoyl-ACP in the cytosol. 9-methyl-trans-dec-2-enoyl-ACP:NAD+ oxidoreductase (A-specific) (EC 1.3.1.0), encoded by AV641_RS16325 and AV641_RS10675.
- Malonyl-acyl-carrierprotein- + 9-methyl-decanoyl-ACP => CO2 + ACP + 11-methyl-3-oxo-dodecanoyl-ACP in the cytosol. 9-methyl-decanoyl-ACP:malonyl-[acyl-carrier-protein] C-acyltransferase (decarboxylating) (EC 2.3.1.0), encoded by AV641_RS15760 and AV641_RS06610 and AV641_RS15435 and AV641_RS14465.
- NADPH + H+ + 11-methyl-3-oxo-dodecanoyl-ACP <=> NADP + 11-methyl-3-hydroxy-dodecanoyl-ACP in the cytosol. 11-methyl-3-oxo-dodecanoyl-ACP:NADP+ oxidoreductase (EC 1.1.1.0), encoded by AV641_RS09560 and AV641_RS10540 and AV641_RS20160 and AV641_RS00140 and AV641_RS15165 and AV641_RS10670 and AV641_RS05760 and AV641_RS06600.
- 11-methyl-3-hydroxy-dodecanoyl-ACP => H2O + 11-methyl-trans-dodec-2-enoyl-ACP in the cytosol. 11-methyl-3-hydroxy-dodecanoyl-ACP hydro-lyase (EC 4.2.1.0), no gene assigned.
- NADH + H+ + 11-methyl-trans-dodec-2-enoyl-ACP => NAD + 11-methyl-dodecanoyl-ACP in the cytosol. 11-methyl-trans-dodec-2-enoyl-ACP:NAD+ oxidoreductase (A-specific) (EC 1.3.1.0), encoded by AV641_RS16325 and AV641_RS10675.
- Malonyl-acyl-carrierprotein- + 11-methyl-dodecanoyl-ACP => CO2 + ACP + 13-methyl-3-oxo-tetra-decanoyl-ACP in the cytosol. 11-methyl-dodecanoyl-ACP:malonyl-[acyl-carrier-protein] C-acyltransferase (decarboxylating) (EC 2.3.1.0), encoded by AV641_RS15760 and AV641_RS06610 and AV641_RS15435 and AV641_RS14465.
- NADPH + H+ + 13-methyl-3-oxo-tetra-decanoyl-ACP <=> NADP + 13-methyl-3-hydroxy-tetra-decanoyl-ACP in the cytosol. 13-methyl-3-oxo-tetra-decanoyl-ACP:NADP+ oxidoreductase (EC 1.1.1.0), encoded by AV641_RS09560 and AV641_RS10540 and AV641_RS20160 and AV641_RS00140 and AV641_RS15165 and AV641_RS10670 and AV641_RS05760 and AV641_RS06600.
- 13-methyl-3-hydroxy-tetra-decanoyl-ACP => H2O + 13-methyl-trans-tetra-dec-2-enoyl-ACP in the cytosol. 13-methyl-3-hydroxy-tetra-decanoyl-ACP hydro-lyase (EC 4.2.1.0), no gene assigned.
- NADH + H+ + 13-methyl-trans-tetra-dec-2-enoyl-ACP => NAD + 13-methyl-tetra-decanoyl-ACP in the cytosol. 13-methyl-trans-tetra-dec-2-enoyl-ACP:NAD+ oxidoreductase (A-specific) (EC 1.3.1.0), encoded by AV641_RS16325 and AV641_RS10675.
- Malonyl-acyl-carrierprotein- + 13-methyl-tetra-decanoyl-ACP => CO2 + ACP + 15-methyl-3-oxo-hexa-decanoyl-ACP in the cytosol. 13-methyl-tetra-decanoyl-ACP:malonyl-[acyl-carrier-protein] C-acyltransferase (decarboxylating) (EC 2.3.1.0), encoded by AV641_RS15760 and AV641_RS06610 and AV641_RS15435 and AV641_RS14465.
- NADPH + H+ + 15-methyl-3-oxo-hexa-decanoyl-ACP <=> NADP + 15-methyl-3-hydroxy-hexa-decanoyl-ACP in the cytosol. 15-methyl-3-oxo-hexa-decanoyl-ACP:NADP+ oxidoreductase (EC 1.1.1.0), encoded by AV641_RS09560 and AV641_RS10540 and AV641_RS20160 and AV641_RS00140 and AV641_RS15165 and AV641_RS10670 and AV641_RS05760 and AV641_RS06600.
- 15-methyl-3-hydroxy-hexa-decanoyl-ACP => H2O + 15-methyl-trans-hexa-dec-2-enoyl-ACP in the cytosol. 15-methyl-3-hydroxy-hexa-decanoyl-ACP hydro-lyase (EC 4.2.1.0), no gene assigned.
- NADH + H+ + 15-methyl-trans-hexa-dec-2-enoyl-ACP => NAD + 15-methyl-hexa-decanoyl-ACP in the cytosol. 15-methyl-trans-hexa-dec-2-enoyl-ACP:NAD+ oxidoreductase (A-specific) (EC 1.3.1.0), encoded by AV641_RS16325 and AV641_RS10675.
- NADPH + H+ + 4-methyl-3-oxo-pentanoyl-ACP <=> NADP + 4-methyl-3-hydroxy-pentanoyl-ACP in the cytosol. 4-methyl-3-oxo-pentanoyl-ACP:NADP+ oxidoreductase (EC 1.1.1.0), encoded by AV641_RS09560 and AV641_RS10540 and AV641_RS20160 and AV641_RS00140 and AV641_RS15165 and AV641_RS10670 and AV641_RS05760 and AV641_RS06600.
- NADPH + H+ + 4-methyl-3-oxo-hexanoyl-ACP <=> NADP + 4-methyl-3-hydroxy-hexanoyl-ACP in the cytosol. 4-methyl-3-oxo-hexanoyl-ACP:NADP+ oxidoreductase (EC 1.1.1.0), encoded by AV641_RS09560 and AV641_RS10540 and AV641_RS20160 and AV641_RS00140 and AV641_RS15165 and AV641_RS10670 and AV641_RS05760 and AV641_RS06600.
- 4-methyl-3-hydroxy-hexanoyl-ACP => H2O + 4-methyl-trans-hex-2-enoyl-ACP in the cytosol. 4-methyl-3-hydroxy-hexanoyl-ACP hydro-lyase (EC 4.2.1.0), no gene assigned.
- NADH + H+ + 4-methyl-trans-hex-2-enoyl-ACP => NAD + 4-methyl-hexanoyl-ACP in the cytosol. 4-methyl-trans-hex-2-enoyl-ACP:NAD+ oxidoreductase (A-specific) (EC 1.3.1.0), encoded by AV641_RS16325 and AV641_RS10675.
- Malonyl-acyl-carrierprotein- + 4-methyl-hexanoyl-ACP => CO2 + ACP + 6-methyl-3-oxo-octanoyl-ACP in the cytosol. 4-methyl-hexanoyl-ACP:malonyl-[acyl-carrier-protein] C-acyltransferase (decarboxylating) (EC 2.3.1.0), encoded by AV641_RS15760 and AV641_RS06610 and AV641_RS15435 and AV641_RS14465.
- NADPH + H+ + 6-methyl-3-oxo-octanoyl-ACP <=> NADP + 6-methyl-3-hydroxy-octanoyl-ACP in the cytosol. 6-methyl-3-oxo-octanoyl-ACP:NADP+ oxidoreductase (EC 1.1.1.0), encoded by AV641_RS09560 and AV641_RS10540 and AV641_RS20160 and AV641_RS00140 and AV641_RS15165 and AV641_RS10670 and AV641_RS05760 and AV641_RS06600.